One subsystem of output_pathwaytools_HS (PaulineGHG/aucomana), a genome-scale metabolic model of an organism or community that the file does not name: 3 reactions and 1 gene.

1. D-serine ammonia-lyase
   D-serine => 2-aminoprop-2-enoate + H2O  (cytosol)
   Genes: CP000802_1_2492

2. RXN-15124
   2-aminoprop-2-enoate => 2-iminopropanoate  (cytosol)

3. RXN-15127
   2-iminopropanoate + H2O => pyruvate + ammonium  (cytosol)

Subsystem: D-serine degradation